De Novo Triacylglycerol Biosynthesis TG(18:1(11Z)/22:4(7Z,10Z,13Z,16Z)/24:1(15Z)) (SMP0075110, PW076126)

Organism: Bos taurus
Category: Metabolic

Summary
A triglyceride (TG, triacylglycerol, TAG, or triacylglyceride) is an ester derived from glycerol and three fatty acids. Triglycerides are the main constituents of body fat in humans and other animals, as well as vegetable fat. They are also present in the blood to enable the bidirectional transference of adipose fat and blood glucose from the liver, and are a major component of human skin oils (Wikipedia). De novo biosynthesis of triglycerides is also known as the phosphatidic acid pathway, and it is mainly associated with the liver and adipose tissue. All membrane-localized enzymes are coloured dark green in the image. First, dihydroxyacetone phosphate (or glycerone phosphate) from glycolysis is used by the cytosolic enzyme glycerol-3-phosphate dehydrogenase [NAD(+)] to synthesize sn-glycerol 3-phosphate. Second, the mitochondrial outer membrane enzyme glycerol-3-phosphate acyltransferase esterifies an acyl-group to the sn-1 position of sn-glycerol 3-phosphate to form 1-acyl-sn-glycerol 3-phosphate (lysophosphatidic acid or LPA). The next three steps are localized to the endoplasmic reticulum membrane. The enzyme 1-acyl-sn-glycerol-3-phosphate acyltransferase converts LPA into phosphatidic acid (1,2-diacyl-sn-glycerol 3-phosphate) by esterifying an acyl-group to the sn-2 position of the glycerol backbone. Next, magnesium-dependent phosphatidate phosphatase catalyzes the conversion of phosphatidic acid into diacylglycerol. Last, the enzyme diacylglycerol O-acyltransferase synthesizes triacylglycerol from diacylglycerol and a fatty acyl-CoA.

Steps
1. NADH + Dihydroxyacetone phosphate + Hydrogen Ion => NAD + Glycerol 3-phosphate; catalyst: Glycerol-3-phosphate dehydrogenase [NAD(+)], cytoplasmic (GPD1)
2. Glycerol 3-phosphate + cis-Vaccenoyl-CoA => Coenzyme A + LPA(18:1(11Z)/0:0); catalyst: Dihydroxyacetone phosphate acyltransferase (GNPAT)
3. Transport: LPA(18:1(11Z)/0:0) [Mitochondrial Outer Membrane] => LPA(18:1(11Z)/0:0) [Endoplasmic Reticulum Membrane]
4. Adrenoyl-CoA + LPA(18:1(11Z)/0:0) => Coenzyme A + PA(18:1(11Z)/22:4(7Z,10Z,13Z,16Z)); catalyst: 1-acyl-sn-glycerol-3-phosphate acyltransferase alpha (AGPAT1)
5. Water + PA(18:1(11Z)/22:4(7Z,10Z,13Z,16Z)) => DG(18:1(11Z)/22:4(7Z,10Z,13Z,16Z)/0:0) + Phosphate; catalyst: Lipin 1 (LPIN1)
6. DG(18:1(11Z)/22:4(7Z,10Z,13Z,16Z)/0:0) + Nervonoyl-CoA => Coenzyme A + TG(18:1(11Z)/22:4(7Z,10Z,13Z,16Z)/24:1(15Z)); catalyst: Diacylglycerol O-acyltransferase 1 (DGAT1)

Linked pathways
Glycolysis via Dihydroxyacetone phosphate

Proteins
Glycerol-3-phosphate dehydrogenase [NAD(+)], cytoplasmic (GPD1, Q5EA88); Dihydroxyacetone phosphate acyltransferase (GNPAT, A4IF87); Lipin 1 (LPIN1, E1BPE8); Diacylglycerol O-acyltransferase 1 (DGAT1, Q8MK44); 1-acyl-sn-glycerol-3-phosphate acyltransferase alpha (AGPAT1, Q95JH2)

Metabolites
Adrenoyl-CoA; Coenzyme A; DG(18:1(11Z)/22:4(7Z,10Z,13Z,16Z)/0:0); Dihydroxyacetone phosphate; Glycerol 3-phosphate; Hydrogen Ion; LPA(18:1(11Z)/0:0); NAD; NADH; Nervonoyl-CoA; PA(18:1(11Z)/22:4(7Z,10Z,13Z,16Z)); Phosphate; TG(18:1(11Z)/22:4(7Z,10Z,13Z,16Z)/24:1(15Z)); Water; cis-Vaccenoyl-CoA